Propanoate metabolism in Streptococcus pneumoniae GA41565
Subsystem of AGORA2 Streptococcus pneumoniae GA41565, a genome-scale metabolic model of Streptococcus pneumoniae GA41565, version 2.01. It holds 3 reactions and 4 genes.

1. 2-Oxobutanoate formate lyase (OBTFL), EC 2.3.1.54
   2-Oxobutanoate + CoA -> Formate + Propanoyl-CoA  (cytosol)
   Genes: CN07_RS04630 or CN07_RS05595

2. Phosphate acetyltransferase (PTA2), EC 2.3.1.8
   phosphate + Propanoyl-CoA -> CoA + Propanoyl phosphate  (cytosol)
   Genes: CN07_RS08490

3. Propionate kinase (PPAKr), EC 2.7.2.1
   ADP + Propanoyl phosphate <-> ATP + Propionate  (cytosol)
   Genes: CN07_RS13525

Genes: CN07_RS04630, CN07_RS05595, CN07_RS13525, CN07_RS08490